Nicotinate and nicotinamide metabolism in Streptococcus sobrinus
Subsystem of 1310.8 (emmamglass/PATHGENN), a genome-scale metabolic model of Streptococcus sobrinus. It holds 12 reactions and 18 genes.
The model file names no subsystems; reactions are grouped by the subsystem or pathway that their identifiers have in BiGG, VMH, KEGG or MetaCyc, so a group may be only a fragment of its pathway.
The model names genes by KEGG entries, such as ssob:DK181_05795. These are probably homologs, not this organism's own genes.

reaction | equation | compartment | EC | gene rule | PMID
rxn38696_c: Rxnbwi-19.X | ATP + NAD <=> NADP + ADP + H+ | cytosol | 2.7.1.23 | ssob:DK181_05795 | -
rxn01647_c: Nicotinate D-ribonucleoside:orthophosphate ribosyltransferase | Nicotinate D-ribonucleoside + Phosphate <=> Niacin + H+ + Ribose 1-phosphate | cytosol | 2.4.2.1 | ssob:DK181_03850 or ssob:DK181_03865 or apv:Apar_0977 | -
rxn31946_c: Nicotinate Phosphoribosyltransferase | PPi + Nicotinate ribonucleotide <=> PRPP + Niacin | cytosol | 2.4.2.11 | aaxa:NCTC10138_01451 or ssob:DK181_01835 | -
rxn38280_c: Nicotinamidase | H2O + Nicotinamide <=> NH3 + Niacin | cytosol | 3.5.1.19, 3.5.1.4 | pmx:PERMA_0323 or tep:TepRe1_1603 | -
rxn01646_c: N-Ribosylnicotinamide:orthophosphate ribosyltransferase | N-Ribosylnicotinamide + Phosphate <=> Nicotinamide + H+ + Ribose 1-phosphate | cytosol | 2.4.2.1 | ssob:DK181_03850 or ssob:DK181_03865 or apv:Apar_0977 | -
rxn35311_c: Atp:Nicotinamide-Nucleotide Adenylyltransferase, Nucleus | Nicotinamide ribonucleotide + ATP <=> NAD + PPi | cytosol | 2.7.7.1, 2.7.7.18 | fpla:A4U99_12750 or mul:MUL_3692 or ssob:DK181_02370 or smf:Smon_0517 or ssob:DK181_05055 | -
rxn35310_c: Atp:Nicotinamide-Nucleotide Adenylyltransferase, Nucleus | Nicotinate ribonucleotide + ATP => Deamido-NAD + PPi | cytosol | 2.7.7.1, 2.7.7.18 | fpla:A4U99_12750 or mul:MUL_3692 or ssob:DK181_02370 or smf:Smon_0517 or ssob:DK181_05055 | -
rxn32216_c: Nad(+) Synthetase | ATP + NH3 + Deamido-NAD => NAD + PPi + AMP + 2 H+ | cytosol | 6.3.1.5, 6.3.5.1 | ssob:DK181_01840 | -
rxn30860_c: Nicotinamide ribonucleotide phosphohydrolase | H2O + Nicotinamide ribonucleotide <=> Phosphate + N-Ribosylnicotinamide | cytosol | 3.1.3.5 | bih:BIP78_1623 or ssob:DK181_05090 or paee:R70331_06225 | -
rxn01671_c: ATP:N-ribosylnicotinamide 5'-phosphotransferase | ATP + N-Ribosylnicotinamide <=> ADP + H+ + Nicotinamide ribonucleotide | cytosol | 2.7.1.22 | smf:Smon_0517 or ssob:DK181_05055 | -
rxn01669_c: Nicotinamide-D-ribonucleotide amidohydrolase | H2O + Nicotinamide ribonucleotide <=> NH3 + Nicotinate ribonucleotide | cytosol | 3.5.1.42 | ssob:DK181_10140 | -
rxn02400_c: Nicotinate D-ribonucleotide phosphohydrolase | H2O + Nicotinate ribonucleotide => Phosphate + Nicotinate D-ribonucleoside | cytosol | 3.1.3.5 | bih:BIP78_1623 or ssob:DK181_05090 or paee:R70331_06225 | -

Genes: ssob:DK181_03850, ssob:DK181_03865, apv:Apar_0977, fpla:A4U99_12750, mul:MUL_3692, ssob:DK181_02370, smf:Smon_0517, ssob:DK181_05055, bih:BIP78_1623, ssob:DK181_05090, paee:R70331_06225, aaxa:NCTC10138_01451, ssob:DK181_01835, ssob:DK181_05795, pmx:PERMA_0323, tep:TepRe1_1603, ssob:DK181_01840, ssob:DK181_10140